BC (cumbof/muODE): menaquinol-11 biosynthesis
Organism: an organism or community that the file does not name
3 reactions and 1 gene.

1. rxn04674, EC 2.1.1.163
   S-Adenosyl-L-methionine + Demethylphylloquinone => H+ + S-Adenosyl-homocysteine + Vitamin K1  (cytosol)
   Genes: CP022412_2_1446

2. S-adenosylmethione:2-demthylmenaquinole methyltransferase (menaquinone 8), EC 2.1.1.163
   S-Adenosyl-L-methionine + 2-Demethylmenaquinol 8 => H+ + S-Adenosyl-homocysteine + Menaquinol 8  (cytosol)
   Genes: CP022412_2_1446

3. RXN-9220, EC 2.1.1.163
   S-Adenosyl-L-methionine + 2-[(2E,6E,10E,14E,18E)-3,7,11,15,19,23-hexamethyltetracosa-2,6,10,14,18,22-hexaen-1-yl]naphthalene-1,4-diol => H+ + S-Adenosyl-homocysteine + Menaquinol6  (cytosol)
   Genes: CP022412_2_1446